The Consensus Genome-Scale Metabolic Model of Yeast (hongzhonglu/digital_cell_course): Arginine and proline metabolism
Organism: Saccharomyces cerevisiae S288C
21 reactions and 12 genes.

reaction | equation | compartment | EC | gene rule | PMID
adenosylmethionine decarboxylase | H+ + S-adenosyl-L-methionine -> CO2 + S-adenosylmethioninamine | cytoplasm | 4.1.1.50 | SPE2 | 3087344
spermine synthase | S-adenosylmethioninamine + spermidine -> 5'-S-methyl-5'-thioadenosine + H+ + spermine | cytoplasm | 2.5.1.22 | SPE4 | -
poylamine oxidase | H2O + oxygen + spermine -> 3-aminopropanal + hydrogen peroxide + spermidine | cytoplasm | 1.5.3.17 | FMS1 | 12670477
spermidine acetyltransferase | acetyl-CoA + spermidine -> CoA + H+ + N(1)-acetylspermidine | cytoplasm | - | - | -
diamine transaminase | acetyl-CoA + spermine -> CoA + H+ + N(1)-acetylspermine | cytoplasm | - | PAA1 | -
Aminobutyraldehyde dehydrogenase | 4-aminobutanal + H2O + NAD -> gamma-aminobutyrate + 2 H+ + NADH | mitochondrion | 1.2.1.5 | ALD4 | -
L-1-pyrroline-3-hydroxy-5-carboxylate dehydrogenase | 1-pyrroline-3-hydroxy-5-carboxylic acid + 2 H2O + NAD <-> erythro-4-hydroxy-L-glutamic acid + H+ + NADH | mitochondrion | 1.2.1.88 | PUT2 | -
L-4-hydroxyglutamate semialdehyde dehydrogenase | H2O + L-4-hydroxyglutamic semialdehyde + NAD <-> erythro-4-hydroxy-L-glutamic acid + 2 H+ + NADH | mitochondrion | 1.2.1.88 | PUT2 | -
L-erythro-4-hydroxyglutamate:2-oxoglutarate aminotransferase | 2-oxoglutarate + erythro-4-hydroxy-L-glutamic acid -> 4-hydroxy-2-oxoglutarate + L-glutamate | cytoplasm | 2.6.1.1 | AAT2 | -
glutamate 5-kinase | ATP + L-glutamate -> ADP + L-gamma-glutamyl phosphate | cytoplasm | 2.7.2.11 | PRO1 | -
glutamate-5-semialdehyde dehydrogenase | H+ + L-gamma-glutamyl phosphate + NADPH -> L-glutamic 5-semialdehyde + NADP(+) + phosphate | cytoplasm | 1.2.1.41 | PRO2 | -
L-glutamate 5-semialdehyde dehydratase | L-glutamic 5-semialdehyde <-> 1-pyrroline-5-carboxylate + H+ + H2O | cytoplasm | - | - | -
pyrroline-5-carboxylate reductase | 1-pyrroline-5-carboxylate + 2 H+ + NADPH -> L-proline + NADP(+) | cytoplasm | 1.5.1.2 | PRO3 | -
L-erythro-4-hydroxyglutamate:2-oxoglutarate aminotransferase | 2-oxoglutarate + erythro-4-hydroxy-L-glutamic acid -> 4-hydroxy-2-oxoglutarate + L-glutamate | peroxisome | 2.6.1.1 | AAT2 | -
ornithine decarboxylase | H+ + ornithine -> CO2 + putrescine | cytoplasm | 4.1.1.17 | SPE1 | -
ornithine transaminase | 2-oxoglutarate + ornithine -> L-glutamate + L-glutamic 5-semialdehyde | cytoplasm | 2.6.1.13 | CAR2 | -
L-1-pyrroline-3-hydroxy-5-carboxylate spontaneous conversion to L-4-hydroxyglutamate semialdehyde | 1-pyrroline-3-hydroxy-5-carboxylic acid + H+ + H2O -> L-4-hydroxyglutamic semialdehyde | mitochondrion | - | - | -
R07420 | N-phosphocreatine -> phosphate + creatinine | cytoplasm | - | - | -
ATP:L-arginine Nomega-phosphotransferase | ADP + H+ + N(omega)-phospho-L-arginine <-> ATP + L-arginine | cytoplasm | 2.7.3.3 | - | -
L-hydroxyproline reductase (NADP) | 1-pyrroline-3-hydroxy-5-carboxylic acid + 2 H+ + NADPH -> NADP(+) + trans-4-hydroxy-L-proline | cytoplasm | 1.5.1.2 | PRO3 | -
trans-4-hydroxy-L-proline dehydrogenase | NAD + trans-4-hydroxy-L-proline <-> 1-pyrroline-3-hydroxy-5-carboxylic acid + 2 H+ + NADH | cytoplasm | 1.5.1.2 | PRO3 | -